Pathway: Metabolic pathways - Curtobacterium sp. TXMA1 (part 1 of 3)
KEGG pathway curt01100
Organism: Curtobacterium sp. TXMA1 (Prokaryotes > Bacteria > Actinomycetota > Curtobacterium)
The steps and any description are KEGG's general ones. This genome's genes are matched to them by orthology.
Only part of this genome's gene assignments is listed here.
Class: Pathway map

[Valine/isoleucine biosynthesis, pyruvate => valine / 2-oxobutanoate => isoleucine (module M00019, complete in this genome)]
1) Pyruvate <=> (S)-2-Acetolactate. (S)-2-Acetolactate + CO2 <=> 2 Pyruvate (R00226, EC 2.2.1.6). Catalysed by acetolactate synthase I/III small subunit: ilvN (LCG91_10005).
2) (S)-2-Acetolactate <=> 3-Hydroxy-3-methyl-2-oxobutanoic acid (R05071, EC 1.1.1.86). Catalysed by ketol-acid reductoisomerase: ilvC (LCG91_10000).
3) 3-Hydroxy-3-methyl-2-oxobutanoic acid => (R)-2,3-Dihydroxy-3-methylbutanoate. (R)-2,3-Dihydroxy-3-methylbutanoate + NADP+ <=> 3-Hydroxy-3-methyl-2-oxobutanoic acid + NADPH + H+ (R04440, EC 1.1.1.86). Catalysed by ketol-acid reductoisomerase: ilvC.
- Alternative to steps 2-3: (S)-2-Acetolactate => (R)-2,3-Dihydroxy-3-methylbutanoate. (R)-2,3-Dihydroxy-3-methylbutanoate + NADP+ <=> (S)-2-Acetolactate + NADPH + H+ (R04439, EC 1.1.1.86). Catalysed by ketol-acid reductoisomerase: ilvC.
4) (R)-2,3-Dihydroxy-3-methylbutanoate <=> 3-Methyl-2-oxobutanoic acid. (R)-2,3-Dihydroxy-3-methylbutanoate <=> 3-Methyl-2-oxobutanoic acid + H2O (R04441, EC 4.2.1.9). Catalysed by dihydroxy-acid dehydratase: ilvD (LCG91_10015).
5) 3-Methyl-2-oxobutanoic acid <=> L-Valine. L-Valine + 2-Oxoglutarate <=> 3-Methyl-2-oxobutanoic acid + L-Glutamate (R01214, EC 2.6.1.42). Catalysed by branched-chain amino acid aminotransferase: LCG91_09970.
6) New starting compound: 2-Oxobutanoate <=> (S)-2-Aceto-2-hydroxybutanoate. Pyruvate + 2-Oxobutanoate <=> (S)-2-Aceto-2-hydroxybutanoate + CO2 (R08648, EC 2.2.1.6). Catalysed by acetolactate synthase I/III small subunit: ilvN.
7) (S)-2-Aceto-2-hydroxybutanoate <=> (R)-3-Hydroxy-3-methyl-2-oxopentanoate (R05069, EC 1.1.1.86). Catalysed by ketol-acid reductoisomerase: ilvC.
8) (R)-3-Hydroxy-3-methyl-2-oxopentanoate => (R)-2,3-Dihydroxy-3-methylpentanoate. (R)-2,3-Dihydroxy-3-methylpentanoate + NADP+ <=> (R)-3-Hydroxy-3-methyl-2-oxopentanoate + NADPH + H+ (R05068, EC 1.1.1.86). Catalysed by ketol-acid reductoisomerase: ilvC.
9) (R)-2,3-Dihydroxy-3-methylpentanoate <=> (S)-3-Methyl-2-oxopentanoic acid. (R)-2,3-Dihydroxy-3-methylpentanoate <=> (S)-3-Methyl-2-oxopentanoic acid + H2O (R05070, EC 4.2.1.9). Catalysed by dihydroxy-acid dehydratase: ilvD.
10) (S)-3-Methyl-2-oxopentanoic acid <=> L-Isoleucine. L-Isoleucine + 2-Oxoglutarate <=> (S)-3-Methyl-2-oxopentanoic acid + L-Glutamate (R02199, EC 2.6.1.42). Catalysed by branched-chain amino acid aminotransferase: LCG91_09970.

[De novo purine biosynthesis, PRPP + glutamine => IMP (module M00048, complete in this genome)]
1) 5-Phospho-alpha-D-ribose 1-diphosphate + L-Glutamine <=> 5-Phosphoribosylamine. 5-Phosphoribosylamine + Diphosphate + L-Glutamate <=> L-Glutamine + 5-Phospho-alpha-D-ribose 1-diphosphate + H2O (R01072, EC 2.4.2.14). Catalysed by amidophosphoribosyltransferase: purF (LCG91_02890).
2) 5-Phosphoribosylamine <=> 5'-Phosphoribosylglycinamide. ATP + 5-Phosphoribosylamine + Glycine <=> ADP + Orthophosphate + 5'-Phosphoribosylglycinamide (R04144, EC 6.3.4.13). Catalysed by phosphoribosylamine---glycine ligase: purD (LCG91_02870).
3) 5'-Phosphoribosylglycinamide <=> 5'-Phosphoribosyl-N-formylglycinamide. 10-Formyltetrahydrofolate + 5'-Phosphoribosylglycinamide <=> Tetrahydrofolate + 5'-Phosphoribosyl-N-formylglycinamide (R04325, EC 2.1.2.2). Catalysed by phosphoribosylglycinamide formyltransferase 1: purN (LCG91_14650).
4) 5'-Phosphoribosyl-N-formylglycinamide <=> 2-(Formamido)-N1-(5'-phosphoribosyl)acetamidine. ATP + 5'-Phosphoribosyl-N-formylglycinamide + L-Glutamine + H2O <=> ADP + Orthophosphate + 2-(Formamido)-N1-(5'-phosphoribosyl)acetamidine + L-Glutamate (R04463, EC 6.3.5.3). Catalysed by phosphoribosylformylglycinamidine synthase subunit PurS: purS (LCG91_02795); phosphoribosylformylglycinamidine synthase subunit PurQ / glutaminase: purQ (LCG91_02790); phosphoribosylformylglycinamidine synthase subunit PurL: purL (LCG91_02785).
5) 2-(Formamido)-N1-(5'-phosphoribosyl)acetamidine <=> Aminoimidazole ribotide. ATP + 2-(Formamido)-N1-(5'-phosphoribosyl)acetamidine <=> ADP + Orthophosphate + Aminoimidazole ribotide (R04208, EC 6.3.3.1). Catalysed by phosphoribosylformylglycinamidine cyclo-ligase: purM (LCG91_02895).
6) Aminoimidazole ribotide <=> 5-Carboxyamino-1-(5-phospho-D-ribosyl)imidazole. Reaction R07404.
7) 5-Carboxyamino-1-(5-phospho-D-ribosyl)imidazole <=> 1-(5-Phospho-D-ribosyl)-5-amino-4-imidazolecarboxylate (R07405, EC 5.4.99.18). Catalysed by 5-(carboxyamino)imidazole ribonucleotide mutase: purE (LCG91_10350).
8) 1-(5-Phospho-D-ribosyl)-5-amino-4-imidazolecarboxylate <=> 1-(5'-Phosphoribosyl)-5-amino-4-(N-succinocarboxamide)-imidazole. ATP + 1-(5-Phospho-D-ribosyl)-5-amino-4-imidazolecarboxylate + L-Aspartate <=> ADP + Orthophosphate + 1-(5'-Phosphoribosyl)-5-amino-4-(N-succinocarboxamide)-imidazole (R04591, EC 6.3.2.6). Catalysed by phosphoribosylaminoimidazole-succinocarboxamide synthase: LCG91_02865.
9) 1-(5'-Phosphoribosyl)-5-amino-4-(N-succinocarboxamide)-imidazole <=> 1-(5'-Phosphoribosyl)-5-amino-4-imidazolecarboxamide. 1-(5'-Phosphoribosyl)-5-amino-4-(N-succinocarboxamide)-imidazole <=> Fumarate + 1-(5'-Phosphoribosyl)-5-amino-4-imidazolecarboxamide (R04559, EC 4.3.2.2). Catalysed by adenylosuccinate lyase: purB (LCG91_01760).
10) 1-(5'-Phosphoribosyl)-5-amino-4-imidazolecarboxamide <=> 1-(5'-Phosphoribosyl)-5-formamido-4-imidazolecarboxamide. 10-Formyltetrahydrofolate + 1-(5'-Phosphoribosyl)-5-amino-4-imidazolecarboxamide <=> Tetrahydrofolate + 1-(5'-Phosphoribosyl)-5-formamido-4-imidazolecarboxamide (R04560, EC 2.1.2.3). Catalysed by phosphoribosylaminoimidazolecarboxamide formyltransferase / IMP cyclohydrolase: purH (LCG91_14645).
11) 1-(5'-Phosphoribosyl)-5-formamido-4-imidazolecarboxamide <=> IMP. IMP + H2O <=> 1-(5'-Phosphoribosyl)-5-formamido-4-imidazolecarboxamide (R01127, EC 3.5.4.10). Catalysed by phosphoribosylaminoimidazolecarboxamide formyltransferase / IMP cyclohydrolase: purH.

[Deoxyribonucleotide biosynthesis, ADP/GDP/CDP/UDP => dATP/dGTP/dCTP/dUTP (module M00053, complete in this genome)]
1) ADP <=> dADP. dADP + Thioredoxin disulfide + H2O <=> Thioredoxin + ADP (R02017, EC 1.17.4.1). Catalysed by ribonucleoside-diphosphate reductase alpha chain: nrdE (LCG91_13595); ribonucleoside-diphosphate reductase beta chain: nrdF (LCG91_13590).
2) dADP <=> dATP. ATP + dADP <=> ADP + dATP (R01137, EC 2.7.4.6). Catalysed by nucleoside-diphosphate kinase: ndk (LCG91_05060).
3) New starting compound: GDP <=> dGDP. dGDP + Thioredoxin disulfide + H2O <=> GDP + Thioredoxin (R02019, EC 1.17.4.1). Catalysed by ribonucleoside-diphosphate reductase alpha chain: nrdE; ribonucleoside-diphosphate reductase beta chain: nrdF.
4) dGDP <=> dGTP. ATP + dGDP <=> ADP + dGTP (R01857, EC 2.7.4.6). Catalysed by nucleoside-diphosphate kinase: ndk.
5) New starting compound: CDP <=> dCDP. dCDP + Thioredoxin disulfide + H2O <=> Thioredoxin + CDP (R02024, EC 1.17.4.1). Catalysed by ribonucleoside-diphosphate reductase alpha chain: nrdE; ribonucleoside-diphosphate reductase beta chain: nrdF.
6) dCDP <=> dCTP. ATP + dCDP <=> ADP + dCTP (R02326, EC 2.7.4.6). Catalysed by nucleoside-diphosphate kinase: ndk.
7) New starting compound: UDP <=> dUDP. dUDP + Thioredoxin disulfide + H2O <=> Thioredoxin + UDP (R02018, EC 1.17.4.1). Catalysed by ribonucleoside-diphosphate reductase alpha chain: nrdE; ribonucleoside-diphosphate reductase beta chain: nrdF.
8) dUDP <=> dUTP. ATP + dUDP <=> ADP + dUTP (R02331, EC 2.7.4.6). Catalysed by nucleoside-diphosphate kinase: ndk.

[Lysine biosynthesis, succinyl-DAP pathway, aspartate => lysine (module M00016, complete in this genome)]
1) L-Aspartate <=> 4-Phospho-L-aspartate. Reaction R00480.
2) 4-Phospho-L-aspartate <=> L-Aspartate 4-semialdehyde. L-Aspartate 4-semialdehyde + Orthophosphate + NADP+ <=> 4-Phospho-L-aspartate + NADPH + H+ (R02291, EC 1.2.1.11). Catalysed by aspartate-semialdehyde dehydrogenase: LCG91_10785.
3) L-Aspartate 4-semialdehyde <=> (2S,4S)-4-Hydroxy-2,3,4,5-tetrahydrodipicolinate. L-Aspartate 4-semialdehyde + Pyruvate <=> (2S,4S)-4-Hydroxy-2,3,4,5-tetrahydrodipicolinate + H2O (R10147, EC 4.3.3.7). Catalysed by 4-hydroxy-tetrahydrodipicolinate synthase: dapA (LCG91_05385).
4) (2S,4S)-4-Hydroxy-2,3,4,5-tetrahydrodipicolinate <=> 2,3,4,5-Tetrahydrodipicolinate. 2,3,4,5-Tetrahydrodipicolinate + NAD+ + H2O <=> (2S,4S)-4-Hydroxy-2,3,4,5-tetrahydrodipicolinate + NADH + H+ (R04198, EC 1.17.1.8). Catalysed by 4-hydroxy-tetrahydrodipicolinate reductase: dapB (LCG91_05360). Alternatively: 2,3,4,5-Tetrahydrodipicolinate + NADP+ + H2O <=> (2S,4S)-4-Hydroxy-2,3,4,5-tetrahydrodipicolinate + NADPH + H+ (R04199, EC 1.17.1.8). Catalysed by 4-hydroxy-tetrahydrodipicolinate reductase: dapB.
5) 2,3,4,5-Tetrahydrodipicolinate <=> N-Succinyl-2-L-amino-6-oxoheptanedioate. Succinyl-CoA + 2,3,4,5-Tetrahydrodipicolinate + H2O <=> CoA + N-Succinyl-2-L-amino-6-oxoheptanedioate (R04365, EC 2.3.1.117). Catalysed by 2,3,4,5-tetrahydropyridine-2,6-dicarboxylate N-succinyltransferase: dapD (LCG91_04210).
6) N-Succinyl-2-L-amino-6-oxoheptanedioate <=> N-Succinyl-LL-2,6-diaminoheptanedioate. Reaction R04475.
7) N-Succinyl-LL-2,6-diaminoheptanedioate <=> LL-2,6-Diaminoheptanedioate. N-Succinyl-LL-2,6-diaminoheptanedioate + H2O <=> Succinate + LL-2,6-Diaminoheptanedioate (R02734, EC 3.5.1.18). Catalysed by succinyl-diaminopimelate desuccinylase: dapE (LCG91_04215).
8) LL-2,6-Diaminoheptanedioate <=> meso-2,6-Diaminoheptanedioate (R02735, EC 5.1.1.7). Catalysed by diaminopimelate epimerase: dapF (LCG91_05455).
9) meso-2,6-Diaminoheptanedioate <=> L-Lysine. meso-2,6-Diaminoheptanedioate <=> L-Lysine + CO2 (R00451, EC 4.1.1.20). Catalysed by diaminopimelate decarboxylase: lysA (LCG91_09000).

[Histidine biosynthesis, PRPP => histidine (module M00026, complete in this genome)]
1) 5-Phospho-alpha-D-ribose 1-diphosphate <=> 1-(5-Phospho-D-ribosyl)-ATP. 1-(5-Phospho-D-ribosyl)-ATP + Diphosphate <=> ATP + 5-Phospho-alpha-D-ribose 1-diphosphate (R01071, EC 2.4.2.17). Catalysed by ATP phosphoribosyltransferase: hisG (LCG91_08590).
2) 1-(5-Phospho-D-ribosyl)-ATP <=> Phosphoribosyl-AMP. 1-(5-Phospho-D-ribosyl)-ATP + H2O <=> Phosphoribosyl-AMP + Diphosphate (R04035, EC 3.6.1.31). Catalysed by phosphoribosyl-ATP pyrophosphohydrolase: LCG91_08595.
3) Phosphoribosyl-AMP <=> 5-(5-Phospho-D-ribosylaminoformimino)-1-(5-phosphoribosyl)-imidazole-4-carboxamide. Phosphoribosyl-AMP + H2O <=> 5-(5-Phospho-D-ribosylaminoformimino)-1-(5-phosphoribosyl)-imidazole-4-carboxamide (R04037, EC 3.5.4.19). Catalysed by phosphoribosyl-AMP cyclohydrolase: hisI (LCG91_08580).
4) 5-(5-Phospho-D-ribosylaminoformimino)-1-(5-phosphoribosyl)-imidazole-4-carboxamide <=> N-(5'-Phospho-D-1'-ribulosylformimino)-5-amino-1-(5''-phospho-D-ribosyl)-4-imidazolecarboxamide. Reaction R04640.
5) N-(5'-Phospho-D-1'-ribulosylformimino)-5-amino-1-(5''-phospho-D-ribosyl)-4-imidazolecarboxamide <=> D-erythro-1-(Imidazol-4-yl)glycerol 3-phosphate. N-(5'-Phospho-D-1'-ribulosylformimino)-5-amino-1-(5''-phospho-D-ribosyl)-4-imidazolecarboxamide + L-Glutamine <=> D-erythro-1-(Imidazol-4-yl)glycerol 3-phosphate + 1-(5'-Phosphoribosyl)-5-amino-4-imidazolecarboxamide + L-Glutamate (R04558, EC 4.3.2.10). Catalysed by imidazole glycerol-phosphate synthase subunit HisF: hisF (LCG91_08585); imidazole glycerol-phosphate synthase subunit HisH: hisH (LCG91_05490).
6) D-erythro-1-(Imidazol-4-yl)glycerol 3-phosphate <=> 3-(Imidazol-4-yl)-2-oxopropyl phosphate. D-erythro-1-(Imidazol-4-yl)glycerol 3-phosphate <=> 3-(Imidazol-4-yl)-2-oxopropyl phosphate + H2O (R03457, EC 4.2.1.19). Catalysed by imidazoleglycerol-phosphate dehydratase: hisB (LCG91_05485).
7) 3-(Imidazol-4-yl)-2-oxopropyl phosphate <=> L-Histidinol phosphate. Reaction R03243.
8) L-Histidinol phosphate <=> L-Histidinol. Reaction R03013.
9) L-Histidinol <=> L-Histidinal. L-Histidinol + NAD+ <=> L-Histidinal + NADH + H+ (R03012, EC 1.1.1.23). Catalysed by histidinol dehydrogenase: hisD (LCG91_06425).
10) L-Histidinal <=> L-Histidine. L-Histidinal + H2O + NAD+ <=> L-Histidine + NADH + H+ (R01163, EC 1.1.1.23). Catalysed by histidinol dehydrogenase: hisD.

[Glycolysis (Embden-Meyerhof pathway), glucose => pyruvate (module M00001, complete in this genome)]
1) alpha-D-Glucose <=> alpha-D-Glucose 6-phosphate. ATP + alpha-D-Glucose <=> ADP + alpha-D-Glucose 6-phosphate (R01786, EC 2.7.1.2). Catalysed by glucokinase: LCG91_01070.
2) alpha-D-Glucose 6-phosphate <=> D-Fructose 6-phosphate (R13199, EC 5.3.1.9). Catalysed by glucose-6-phosphate isomerase: pgi (LCG91_13125).
3) D-Fructose 6-phosphate <=> D-Fructose 1,6-bisphosphate. Reaction R00756 or R05805.
4) D-Fructose 1,6-bisphosphate <=> Glycerone phosphate + D-Glyceraldehyde 3-phosphate (R01068, EC 4.1.2.13). Catalysed by fructose-bisphosphate aldolase, class II: fbaA (LCG91_03920).
5) Glycerone phosphate <=> D-Glyceraldehyde 3-phosphate. D-Glyceraldehyde 3-phosphate <=> Glycerone phosphate (R01015, EC 5.3.1.1). Catalysed by triosephosphate isomerase (TIM): tpiA (LCG91_08415).
6) D-Glyceraldehyde 3-phosphate <=> 3-Phospho-D-glyceroyl phosphate. D-Glyceraldehyde 3-phosphate + Orthophosphate + NAD+ <=> 3-Phospho-D-glyceroyl phosphate + NADH + H+ (R01061, EC 1.2.1.12). Catalysed by glyceraldehyde 3-phosphate dehydrogenase (phosphorylating): LCG91_03280.
7) 3-Phospho-D-glyceroyl phosphate <=> 3-Phospho-D-glycerate. Reaction R01512.
8) 3-Phospho-D-glycerate <=> 2-Phospho-D-glycerate. Reaction R01518.
9) 2-Phospho-D-glycerate <=> Phosphoenolpyruvate. 2-Phospho-D-glycerate <=> Phosphoenolpyruvate + H2O (R00658, EC 4.2.1.11). Catalysed by enolase 1/2/3: eno (LCG91_03775).
10) Phosphoenolpyruvate <=> Pyruvate. ATP + Pyruvate <=> ADP + Phosphoenolpyruvate (R00200, EC 2.7.1.40). Catalysed by pyruvate kinase: pyk (LCG91_08530).

[C5 isoprenoid biosynthesis, non-mevalonate pathway (module M00096, complete in this genome)]
1) D-Glyceraldehyde 3-phosphate + Pyruvate <=> 1-Deoxy-D-xylulose 5-phosphate. Pyruvate + D-Glyceraldehyde 3-phosphate <=> 1-Deoxy-D-xylulose 5-phosphate + CO2 (R05636, EC 2.2.1.7). Catalysed by 1-deoxy-D-xylulose-5-phosphate synthase: dxs (LCG91_07265).
2) 1-Deoxy-D-xylulose 5-phosphate <=> 2-C-Methyl-D-erythritol 4-phosphate. Reaction R05688.
3) 2-C-Methyl-D-erythritol 4-phosphate <=> 4-(Cytidine 5'-diphospho)-2-C-methyl-D-erythritol. 2-C-Methyl-D-erythritol 4-phosphate + CTP <=> 4-(Cytidine 5'-diphospho)-2-C-methyl-D-erythritol + Diphosphate (R05633, EC 2.7.7.60). Catalysed by 2-C-methyl-D-erythritol 4-phosphate cytidylyltransferase / 2-C-methyl-D-erythritol 2,4-cyclodiphosphate synthase: ispD (LCG91_14230).
4) 4-(Cytidine 5'-diphospho)-2-C-methyl-D-erythritol <=> 2-Phospho-4-(cytidine 5'-diphospho)-2-C-methyl-D-erythritol. Reaction R05634.
5) 2-Phospho-4-(cytidine 5'-diphospho)-2-C-methyl-D-erythritol <=> 2-C-Methyl-D-erythritol 2,4-cyclodiphosphate. 2-Phospho-4-(cytidine 5'-diphospho)-2-C-methyl-D-erythritol <=> 2-C-Methyl-D-erythritol 2,4-cyclodiphosphate + CMP (R05637, EC 4.6.1.12). Catalysed by 2-C-methyl-D-erythritol 4-phosphate cytidylyltransferase / 2-C-methyl-D-erythritol 2,4-cyclodiphosphate synthase: ispD.
6) 2-C-Methyl-D-erythritol 2,4-cyclodiphosphate <=> 1-Hydroxy-2-methyl-2-butenyl 4-diphosphate. 2-C-Methyl-D-erythritol 2,4-cyclodiphosphate + 2 Reduced ferredoxin <=> 1-Hydroxy-2-methyl-2-butenyl 4-diphosphate + H2O + 2 Oxidized ferredoxin (R08689, EC 1.17.7.1). Catalysed by (E)-4-hydroxy-3-methylbut-2-enyl-diphosphate synthase: ispG (LCG91_08815). Alternatively: 1-Hydroxy-2-methyl-2-butenyl 4-diphosphate + H2O + Oxidized flavodoxin <=> 2-C-Methyl-D-erythritol 2,4-cyclodiphosphate + Reduced flavodoxin (R10859, EC 1.17.7.3). Catalysed by (E)-4-hydroxy-3-methylbut-2-enyl-diphosphate synthase: ispG.
7) 1-Hydroxy-2-methyl-2-butenyl 4-diphosphate <=> Isopentenyl diphosphate. Reaction R05884.
8) Isopentenyl diphosphate <=> Dimethylallyl diphosphate (R01123, EC 5.3.3.2). Catalysed by isopentenyl-diphosphate Delta-isomerase: idi (LCG91_02055).

[Pyrimidine deoxyribonucleotide biosynthesis, UDP => dTTP (module M00938, complete in this genome)]
1) UDP <=> dUDP. Reaction R02018 (nrdE, nrdF), as in step 7 of module M00053.
2) dUDP <=> dUTP. Reaction R02331 (ndk), as in step 8 of module M00053.
3) dUTP <=> dUMP. dUTP + H2O <=> dUMP + Diphosphate (R02100, EC 3.6.1.23). Catalysed by dUTP diphosphatase: dut (LCG91_07245).
4) dUMP <=> dTMP. Reaction R02101 or R06613.
5) dTMP <=> dTDP. ATP + dTMP <=> ADP + dTDP (R02094, EC 2.7.4.9). Catalysed by dTMP kinase: tmk (LCG91_10675).
6) dTDP <=> dTTP. ATP + dTDP <=> ADP + dTTP (R02093, EC 2.7.4.6). Catalysed by nucleoside-diphosphate kinase: ndk.

[UDP-MurNAc biosynthesis, Fru-6P => UDP-MurNAc (module M00995, complete in this genome)]
1) D-Fructose 6-phosphate <=> D-Glucosamine 6-phosphate. L-Glutamine + D-Fructose 6-phosphate <=> L-Glutamate + D-Glucosamine 6-phosphate (R00768, EC 2.6.1.16). Catalysed by glutamine---fructose-6-phosphate transaminase (isomerizing): glmS (LCG91_09480), glmS (LCG91_14885).
2) D-Glucosamine 6-phosphate <=> alpha-D-Glucosamine 1-phosphate. alpha-D-Glucosamine 1-phosphate <=> D-Glucosamine 6-phosphate (R02060, EC 5.4.2.10). Catalysed by phosphoglucosamine mutase: glmM (LCG91_14900).
3) alpha-D-Glucosamine 1-phosphate <=> N-Acetyl-alpha-D-glucosamine 1-phosphate. Acetyl-CoA + alpha-D-Glucosamine 1-phosphate <=> CoA + N-Acetyl-alpha-D-glucosamine 1-phosphate (R05332, EC 2.3.1.157). Catalysed by bifunctional UDP-N-acetylglucosamine pyrophosphorylase / glucosamine-1-phosphate N-acetyltransferase: glmU (LCG91_03605).
4) N-Acetyl-alpha-D-glucosamine 1-phosphate <=> UDP-N-acetyl-alpha-D-glucosamine. UTP + N-Acetyl-alpha-D-glucosamine 1-phosphate <=> Diphosphate + UDP-N-acetyl-alpha-D-glucosamine (R00416, EC 2.7.7.23). Catalysed by bifunctional UDP-N-acetylglucosamine pyrophosphorylase / glucosamine-1-phosphate N-acetyltransferase: glmU.
5) UDP-N-acetyl-alpha-D-glucosamine <=> UDP-N-acetyl-3-(1-carboxyvinyl)-D-glucosamine. Phosphoenolpyruvate + UDP-N-acetyl-alpha-D-glucosamine <=> UDP-N-acetyl-3-(1-carboxyvinyl)-D-glucosamine + Orthophosphate (R00660, EC 2.5.1.7). Catalysed by UDP-N-acetylglucosamine 1-carboxyvinyltransferase: LCG91_07605.
6) UDP-N-acetyl-3-(1-carboxyvinyl)-D-glucosamine <=> UDP-N-acetylmuramate. Reaction R03191 or R03192.

[Ornithine-ammonia cycle (module M00978, complete in this genome)]
1) Ammonia <=> L-Glutamine. ATP + L-Glutamate + Ammonia <=> ADP + Orthophosphate + L-Glutamine (R00253, EC 6.3.1.2). Catalysed by glutamine synthetase: glnA (LCG91_07125), glnA (LCG91_07150).
2) L-Glutamine <=> Carbamoyl phosphate. 2 ATP + L-Glutamine + HCO3- + H2O <=> 2 ADP + Orthophosphate + L-Glutamate + Carbamoyl phosphate (R00575, EC 6.3.5.5). Catalysed by carbamoyl-phosphate synthase large subunit: carB (LCG91_08655); carbamoyl-phosphate synthase small subunit: carA (LCG91_08660).
3) Carbamoyl phosphate <=> L-Citrulline. Carbamoyl phosphate + L-Ornithine <=> Orthophosphate + L-Citrulline (R01398, EC 2.1.3.3). Catalysed by ornithine carbamoyltransferase: argF (LCG91_13820).
4) L-Citrulline <=> N-(L-Arginino)succinate. Reaction R01954.
5) N-(L-Arginino)succinate <=> L-Arginine. N-(L-Arginino)succinate <=> Fumarate + L-Arginine (R01086, EC 4.3.2.1). Catalysed by argininosuccinate lyase: argH (LCG91_13810).
6) L-Arginine <=> CO2 + Ammonia. L-Arginine + 2 H2O <=> L-Ornithine + CO2 + 2 Ammonia (R13308, EC 3.5.3.27). Catalysed by arginine dihydrolase: LCG91_00615.

[Shikimate pathway, phosphoenolpyruvate + erythrose-4P => chorismate (module M00022, complete in this genome)]
1) Phosphoenolpyruvate + D-Erythrose 4-phosphate <=> 2-Dehydro-3-deoxy-D-arabino-heptonate 7-phosphate. Reaction R01826.
2) 2-Dehydro-3-deoxy-D-arabino-heptonate 7-phosphate <=> 3-Dehydroquinate. 2-Dehydro-3-deoxy-D-arabino-heptonate 7-phosphate <=> 3-Dehydroquinate + Orthophosphate (R03083, EC 4.2.3.4). Catalysed by 3-dehydroquinate synthase: aroB (LCG91_08705).
3) 3-Dehydroquinate <=> 3-Dehydroshikimate. 3-Dehydroquinate <=> 3-Dehydroshikimate + H2O (R03084, EC 4.2.1.10). Catalysed by 3-dehydroquinate dehydratase II: aroQ (LCG91_11360).
4) 3-Dehydroshikimate <=> Shikimate. Reaction R02413.
5) Shikimate <=> Shikimate 3-phosphate. Reaction R02412.
6) Shikimate 3-phosphate <=> 5-O-(1-Carboxyvinyl)-3-phosphoshikimate. Phosphoenolpyruvate + Shikimate 3-phosphate <=> Orthophosphate + 5-O-(1-Carboxyvinyl)-3-phosphoshikimate (R03460, EC 2.5.1.19). Catalysed by 3-phosphoshikimate 1-carboxyvinyltransferase: aroA (LCG91_09455).
7) 5-O-(1-Carboxyvinyl)-3-phosphoshikimate <=> Chorismate. 5-O-(1-Carboxyvinyl)-3-phosphoshikimate <=> Chorismate + Orthophosphate (R01714, EC 4.2.3.5). Catalysed by chorismate synthase: aroC (LCG91_08715).

[Citrate cycle, second carbon oxidation, 2-oxoglutarate => oxaloacetate (module M00011, complete in this genome)]
1) 2-Oxoglutarate + Enzyme N6-(lipoyl)lysine => [Dihydrolipoyllysine-residue succinyltransferase] S-succinyldihydrolipoyllysine. 2-Oxoglutarate + Thiamin diphosphate <=> 3-Carboxy-1-hydroxypropyl-ThPP + CO2 (R00621, EC 1.2.4.2). Catalysed by multifunctional 2-oxoglutarate metabolism enzyme: LCG91_09435. Then: 3-Carboxy-1-hydroxypropyl-ThPP + Enzyme N6-(lipoyl)lysine <=> [Dihydrolipoyllysine-residue succinyltransferase] S-succinyldihydrolipoyllysine + Thiamin diphosphate (R03316, EC 1.2.4.2). Catalysed by multifunctional 2-oxoglutarate metabolism enzyme: LCG91_09435. Alternatively: 2-Oxoglutarate + Enzyme N6-(lipoyl)lysine <=> [Dihydrolipoyllysine-residue succinyltransferase] S-succinyldihydrolipoyllysine + CO2 (R01700, EC 1.2.4.2). Catalysed by multifunctional 2-oxoglutarate metabolism enzyme: LCG91_09435.
2) [Dihydrolipoyllysine-residue succinyltransferase] S-succinyldihydrolipoyllysine => Succinyl-CoA + Enzyme N6-(dihydrolipoyl)lysine. Succinyl-CoA + Enzyme N6-(dihydrolipoyl)lysine <=> CoA + [Dihydrolipoyllysine-residue succinyltransferase] S-succinyldihydrolipoyllysine (R02570, EC 2.3.1.61). Catalysed by multifunctional 2-oxoglutarate metabolism enzyme: LCG91_09435.
3) Enzyme N6-(dihydrolipoyl)lysine <=> Enzyme N6-(lipoyl)lysine. Enzyme N6-(dihydrolipoyl)lysine + NAD+ <=> Enzyme N6-(lipoyl)lysine + NADH + H+ (R07618, EC 1.8.1.4). Catalysed by dihydrolipoyl dehydrogenase: lpdA (LCG91_07175).
4) Succinyl-CoA <=> Succinate. ATP + Succinate + CoA <=> ADP + Orthophosphate + Succinyl-CoA (R00405, EC 6.2.1.5). Catalysed by succinyl-CoA synthetase alpha subunit: sucD (LCG91_14660); succinyl-CoA synthetase beta subunit: sucC (LCG91_14665).
5) Succinate <=> Fumarate. Quinone + Succinate <=> Hydroquinone + Fumarate (R02164, EC 1.3.5.1). Catalysed by succinate dehydrogenase flavoprotein subunit: sdhA (LCG91_10535); succinate dehydrogenase cytochrome b subunit: sdhC (LCG91_10525); succinate dehydrogenase membrane anchor subunit: sdhD (LCG91_10530).
6) Fumarate <=> (S)-Malate. (S)-Malate <=> Fumarate + H2O (R01082, EC 4.2.1.2). Catalysed by fumarate hydratase, class II: LCG91_03880.
7) (S)-Malate <=> Oxaloacetate. Reaction R00342 or R00361.

[Pentose phosphate pathway, non-oxidative phase, fructose-6P => ribose-5P (module M00007, complete in this genome)]
1) D-Fructose 6-phosphate + D-Glyceraldehyde 3-phosphate <=> D-Erythrose 4-phosphate + D-Xylulose 5-phosphate (R01067, EC 2.2.1.1). Catalysed by transketolase: tkt (LCG91_08380).
2) D-Erythrose 4-phosphate + D-Fructose 6-phosphate <=> Sedoheptulose 7-phosphate + D-Glyceraldehyde 3-phosphate. Sedoheptulose 7-phosphate + D-Glyceraldehyde 3-phosphate <=> D-Erythrose 4-phosphate + D-Fructose 6-phosphate (R08575, EC 2.2.1.2). Catalysed by transaldolase: tal (LCG91_08385).
3) Sedoheptulose 7-phosphate + D-Glyceraldehyde 3-phosphate <=> D-Ribose 5-phosphate + D-Xylulose 5-phosphate (R01641, EC 2.2.1.1). Catalysed by transketolase: tkt.
4) D-Xylulose 5-phosphate <=> D-Ribulose 5-phosphate. D-Ribulose 5-phosphate <=> D-Xylulose 5-phosphate (R01529, EC 5.1.3.1). Catalysed by ribulose-phosphate 3-epimerase: rpe (LCG91_08600).
5) D-Ribulose 5-phosphate <=> D-Ribose 5-phosphate. Reaction R01056.

[Glycine cleavage system (module M00621, complete in this genome)]
1) Glycine + Lipoylprotein <=> [Protein]-S8-aminomethyldihydrolipoyllysine + CO2 (R03425, EC 1.4.4.2). Catalysed by glycine cleavage system P protein (glycine dehydrogenase): gcvP (LCG91_04105).
2) [Protein]-S8-aminomethyldihydrolipoyllysine + Tetrahydrofolate <=> Dihydrolipoylprotein + 5,10-Methylenetetrahydrofolate + Ammonia (R04125, EC 2.1.2.10). Catalysed by glycine cleavage system T protein (aminomethyltransferase): gcvT (LCG91_04095).
3) Dihydrolipoylprotein <=> Lipoylprotein. Dihydrolipoylprotein + NAD+ <=> Lipoylprotein + NADH + H+ (R03815, EC 1.8.1.4). Catalysed by dihydrolipoyl dehydrogenase: lpdA.
4) From the substrate of step 2: Glycine + Tetrahydrofolate <=> Ammonia + 5,10-Methylenetetrahydrofolate. Glycine + Tetrahydrofolate + NAD+ <=> 5,10-Methylenetetrahydrofolate + Ammonia + CO2 + NADH + H+ (R01221, EC 1.4.1.27). Catalysed by glycine cleavage system P protein (glycine dehydrogenase): gcvP; dihydrolipoyl dehydrogenase: lpdA; glycine cleavage system T protein (aminomethyltransferase): gcvT; glycine cleavage system H protein: gcvH (LCG91_04100).

[Lipoic acid biosynthesis, plants and bacteria, octanoyl-ACP => dihydrolipoyl-E2/H (module M00881, complete in this genome)]
1) Octanoyl-[acp] <=> [Lipoyl-carrier protein E2]-N6-octanoyl-L-lysine. Octanoyl-[acp] + Lipoyl-carrier protein E2 <=> [Lipoyl-carrier protein E2]-N6-octanoyl-L-lysine + Acyl-carrier protein (R12427, EC 2.3.1.181). Catalysed by lipoyl(octanoyl) transferase: lipB (LCG91_09710).
2) [Lipoyl-carrier protein E2]-N6-octanoyl-L-lysine <=> Enzyme N6-(dihydrolipoyl)lysine. [Lipoyl-carrier protein E2]-N6-octanoyl-L-lysine + [Fe-S] cluster scaffold protein carrying a [4Fe-4S]2+ cluster + 2 S-Adenosyl-L-methionine + 2 Reduced [2Fe-2S] ferredoxin + 8 H+ <=> Enzyme N6-(dihydrolipoyl)lysine + [Fe-S] cluster scaffold protein + 2 Hydrogen sulfide + 4 Fe2+ + 2 L-Methionine + 2 5'-Deoxyadenosine + 2 Oxidized [2Fe-2S] ferredoxin (R12423, EC 2.8.1.8). Catalysed by lipoyl synthase: lipA (LCG91_09715).
3) From the substrate of step 1: Octanoyl-[acp] <=> [Glycine cleavage system H]-N6-octanoyl-L-lysine. Octanoyl-[acp] + Glycine cleavage system H <=> [Glycine cleavage system H]-N6-octanoyl-L-lysine + Acyl-carrier protein (R12428, EC 2.3.1.181). Catalysed by lipoyl(octanoyl) transferase: lipB.
4) [Glycine cleavage system H]-N6-octanoyl-L-lysine <=> Dihydrolipoylprotein. [Glycine cleavage system H]-N6-octanoyl-L-lysine + [Fe-S] cluster scaffold protein carrying a [4Fe-4S]2+ cluster + 2 S-Adenosyl-L-methionine + 2 Reduced [2Fe-2S] ferredoxin + 8 H+ <=> Dihydrolipoylprotein + [Fe-S] cluster scaffold protein + 2 Hydrogen sulfide + 4 Fe2+ + 2 L-Methionine + 2 5'-Deoxyadenosine + 2 Oxidized [2Fe-2S] ferredoxin (R12424, EC 2.8.1.8). Catalysed by lipoyl synthase: lipA.

[Thiamine salvage pathway, HMP/HET => TMP (module M00899, complete in this genome)]
1) 5-(2-Hydroxyethyl)-4-methylthiazole <=> 4-Methyl-5-(2-phosphooxyethyl)thiazole. ATP + 5-(2-Hydroxyethyl)-4-methylthiazole <=> ADP + 4-Methyl-5-(2-phosphooxyethyl)thiazole (R04448, EC 2.7.1.50). Catalysed by hydroxyethylthiazole kinase: thiM (LCG91_06170).
2) New starting compound: 4-Amino-5-hydroxymethyl-2-methylpyrimidine <=> 4-Amino-2-methyl-5-(phosphooxymethyl)pyrimidine. ATP + 4-Amino-5-hydroxymethyl-2-methylpyrimidine <=> ADP + 4-Amino-2-methyl-5-(phosphooxymethyl)pyrimidine (R03471, EC 2.7.1.49). Catalysed by hydroxymethylpyrimidine kinase / phosphomethylpyrimidine kinase / thiamine-phosphate diphosphorylase: thiD (LCG91_06160).
3) 4-Amino-2-methyl-5-(phosphooxymethyl)pyrimidine <=> 4-Amino-5-hydroxymethyl-2-methylpyrimidine diphosphate. ATP + 4-Amino-2-methyl-5-(phosphooxymethyl)pyrimidine <=> ADP + 4-Amino-5-hydroxymethyl-2-methylpyrimidine diphosphate (R04509, EC 2.7.4.7). Catalysed by hydroxymethylpyrimidine kinase / phosphomethylpyrimidine kinase / thiamine-phosphate diphosphorylase: thiD.
4) 4-Amino-5-hydroxymethyl-2-methylpyrimidine diphosphate + 4-Methyl-5-(2-phosphooxyethyl)thiazole <=> Thiamin monophosphate. 4-Amino-5-hydroxymethyl-2-methylpyrimidine diphosphate + 4-Methyl-5-(2-phosphooxyethyl)thiazole <=> Diphosphate + Thiamin monophosphate (R03223, EC 2.5.1.3). Catalysed by thiamine-phosphate pyrophosphorylase: thiE (LCG91_06165); hydroxymethylpyrimidine kinase / phosphomethylpyrimidine kinase / thiamine-phosphate diphosphorylase: thiD.

[Serine biosynthesis, glycerate-3P => serine (module M00020, complete in this genome)]
1) 3-Phospho-D-glycerate <=> 3-Phosphonooxypyruvate. 3-Phospho-D-glycerate + NAD+ <=> 3-Phosphonooxypyruvate + NADH + H+ (R01513, EC 1.1.1.95). Catalysed by D-3-phosphoglycerate dehydrogenase / 2-oxoglutarate reductase: serA (LCG91_09980).
